E. coli iJR904 (bioasp/meneco-pp): Folate Metabolism
Organism: an organism or community that the file does not name
8 reactions.
The model file names no subsystems; reactions are grouped by the subsystem or pathway that their identifiers have in BiGG, VMH, KEGG or MetaCyc, so a group may be only a fragment of its pathway.

- Glycolaldehyde + H2O + NAD+ => 2 H+ + Glycolate C2H3O3 + NADH in the cytosol. Glycolaldehyde dehydrogenase (EC 1.2.1.21), no gene assigned.
- 5-Formyltetrahydrofolate + H+ => 5,10-Methenyltetrahydrofolate + H2O in the cytosol. Aminomethyltransferase (EC 2.1.2.10), no gene assigned.
- H2O + 5,10-Methenyltetrahydrofolate <=> 10-Formyltetrahydrofolate + H+ in the cytosol. Methenyltetrahydrofolate cyclohydrolase (EC 1.5.1.15, 3.5.4.9), no gene assigned.
- 10-Formyltetrahydrofolate + H2O => H+ + 5,6,7,8-Tetrahydrofolate + Formate in the cytosol. Formyltetrahydrofolate deformylase (EC 3.5.1.10), no gene assigned.
- Glycine + NAD+ + 5,6,7,8-Tetrahydrofolate => CO2 + 5,10-Methylenetetrahydrofolate + Ammonium + NADH in the cytosol. Glycine Cleavage System (EC 1.4.4.2, 1.8.1.4, 2.1.2.10), no gene assigned.
- 5,10-Methylenetetrahydrofolate + NADP+ <=> 5,10-Methenyltetrahydrofolate + NADPH in the cytosol. Methylenetetrahydrofolate dehydrogenase (NADP) (EC 1.5.1.5), no gene assigned.
- H2O + 5,10-Methenyltetrahydrofolate => H+ + 5-Formyltetrahydrofolate in the cytosol. Tetrahydrofolate aminomethyltransferase (EC 2.1.2.10), no gene assigned.
- 2 H+ + 5,10-Methylenetetrahydrofolate + NADH => NAD+ + 5-Methyltetrahydrofolate in the cytosol. 5,10-methylenetetrahydrofolate reductase (NADH) (EC 1.5.1.20), no gene assigned.